De Novo Triacylglycerol Biosynthesis TG(8:0/8:0/a-13:0) (SMP0037355, PW038258)

Organism: Homo sapiens
Category: Metabolic

Description
A triglyceride (TG, triacylglycerol, TAG, or triacylglyceride) is an ester derived from glycerol and three fatty acids. Triglycerides are the main constituents of body fat in humans and other animals, as well as vegetable fat. They are also present in the blood to enable the bidirectional transference of adipose fat and blood glucose from the liver, and are a major component of human skin oils. (Wikipedia) De novo biosynthesis of triglycerides is also known as the phosphatidic acid pathway, and it is mainly associated with the liver and adipose tissue. All membrane-localized enzymes are coloured dark green in the image. First, dihydroxyacetone phosphate (or glycerone phosphate) from glycolysis is used by the cytosolic enzyme glycerol-3-phosphate dehydrogenase [NAD(+)] to synthesize sn-glycerol 3-phosphate. Second, the mitochondrial outer membrane enzyme glycerol-3-phosphate acyltransferase esterifies an acyl-group to the sn-1 position of sn-glycerol 3-phosphate to form 1-acyl-sn-glycerol 3-phosphate (lysophosphatidic acid or LPA). The next three steps are localized to the endoplasmic reticulum membrane. The enzyme 1-acyl-sn-glycerol-3-phosphate acyltransferase converts LPA into phosphatidic acid (1,2-diacyl-sn-glycerol 3-phosphate) by esterifying an acyl-group to the sn-2 position of the glycerol backbone. Next, magnesium-dependent phosphatidate phosphatase catalyzes the conversion of phosphatidic acid into diacylglycerol. Last, the enzyme diacylglycerol O-acyltransferase synthesizes triacylglycerol from diacylglycerol and a fatty acyl-CoA.

Reactions and transport
1. NADH + Dihydroxyacetone phosphate + Hydrogen Ion => NAD + Glycerol 3-phosphate; catalyst: Glycerol-3-phosphate dehydrogenase [NAD(+)], cytoplasmic (GPD1)
2. Octanoyl-CoA + Glycerol 3-phosphate => Coenzyme A + LPA(8:0/0:0); catalyst: Glycerol-3-phosphate acyltransferase 1, mitochondrial (GPAM)
3. LPA(8:0/0:0) + Octanoyl-CoA => Coenzyme A + PA(8:0/8:0); catalyst: 1-acyl-sn-glycerol-3-phosphate acyltransferase alpha (AGPAT1)
4. PA(8:0/8:0) + Water => DG(8:0/8:0/0:0) + Phosphate; catalyst: Phosphatidate phosphatase LPIN1 (LPIN1)
5. Anteisotridecanoyl-CoA + DG(8:0/8:0/0:0) => Coenzyme A + TG(8:0/8:0/a-13:0); catalyst: Diacylglycerol O-acyltransferase 1 (DGAT1)

Linked pathways
Glycolysis via Dihydroxyacetone phosphate

Proteins
Glycerol-3-phosphate acyltransferase 1, mitochondrial (GPAM, Q9HCL2); Glycerol-3-phosphate dehydrogenase [NAD(+)], cytoplasmic (GPD1, P21695); 1-acyl-sn-glycerol-3-phosphate acyltransferase alpha (AGPAT1, Q99943); Diacylglycerol O-acyltransferase 1 (DGAT1, O75907); Phosphatidate phosphatase LPIN1 (LPIN1, Q14693)

Metabolites
Anteisotridecanoyl-CoA; Coenzyme A; DG(8:0/8:0/0:0); Dihydroxyacetone phosphate; Glycerol 3-phosphate; Hydrogen Ion; LPA(8:0/0:0); NAD; NADH; Octanoyl-CoA; PA(8:0/8:0); Phosphate; TG(8:0/8:0/a-13:0); Water

References
PMID 18238778, PMID 21873652, PMID 16214399, PMID 8944226, PMID 24549054, PMID 7772607, PMID 14702039, PMID 17974005